180_genome (pavan-kumar-s/community_modelling): colupulone and cohumulone biosynthesis
Organism: an organism or community that the file does not name
3 reactions.

1. Acetate:CoA ligase (AMP-forming) (rxn00175_c0), EC 6.2.1.1
   ATP + CoA + Acetate -> PPi + H+ + AMP + Acetyl-CoA  (cytosol)

2. ATP:acetate adenylyltransferase (rxn00226_c0), EC 6.2.1.1
   ATP + Acetate -> PPi + Acetyl adenylate  (cytosol)

3. acetyl adenylate:CoA acetyltransferase (rxn00176_c0), EC 6.2.1.1
   CoA + Acetyl adenylate -> H+ + AMP + Acetyl-CoA  (cytosol)